N-Glycan biosynthesis in Sulfolobus acidocaldarius Ron12/I
Subsystem of Path2Models BMID000000142769, a genome-scale metabolic model of Sulfolobus acidocaldarius Ron12/I. It holds 3 reactions and 3 genes.
The model assigns no subsystems; reactions are grouped by the KEGG pathway of their KEGG reaction, so a group may be only a fragment of its pathway. Arrows are two-way because the pipeline did not curate directions.

- Dolichyl diphosphate + MNXM9288 ⇌ Protein asparagine + MNXM9308 in the intracellular. R05976_c (EC 2.4.99.18), encoded by SACRON12I_RS06085.
- UDP-N-acetyl-alpha-D-glucosamine(2-) + Dolichyl phosphate ⇌ UMP(2-) + N-Acetyl-D-glucosaminyldiphosphodolichol in the intracellular. UDP-N-acetyl-D-glucosamine:dolichyl-phosphate N-acetyl-D-glucosamine phosphotransferase (EC 2.7.8.15), encoded by SACRON12I_RS00435.
- H(+) + GDP-alpha-D-mannose + Dolichyl phosphate ⇌ Dolichyl phosphate D-mannose + GDP(2-) in the intracellular. GDPmannose:dolichyl-phosphate O-beta-D-mannosyltransferase (EC 2.4.1.83), encoded by SACRON12I_RS04825.

Genes: SACRON12I_RS06085, SACRON12I_RS00435, SACRON12I_RS04825